Cardiolipin Biosynthesis CL(i-12:0/i-14:0/a-17:0/18:0) (SMP0560567)

Organism: Bos taurus
Category: Metabolite Pathway / Metabolic
Propagated by homology from SMP0390250

Summary
Cardiolipin (CL) is an important component of the inner mitochondrial membrane where it constitutes about 20% of the total lipid composition. It is essential for the optimal function of numerous enzymes that are involved in mitochondrial energy metabolism (Wikipedia). Cardiolipin biosynthesis occurs mainly in the mitochondria, but there also exists an alternative synthesis route for CDP-diacylglycerol that takes place in the endoplasmic reticulum. This second route may supplement this pathway. All membrane-localized enzymes are coloured dark green in the image. First, dihydroxyacetone phosphate (or glycerone phosphate) from glycolysis is used by the cytosolic enzyme glycerol-3-phosphate dehydrogenase [NAD(+)] to synthesize sn-glycerol 3-phosphate. Second, the mitochondrial outer membrane enzyme glycerol-3-phosphate acyltransferase esterifies an acyl-group to the sn-1 position of sn-glycerol 3-phosphate to form 1-acyl-sn-glycerol 3-phosphate (lysophosphatidic acid or LPA). Third, the enzyme 1-acyl-sn-glycerol-3-phosphate acyltransferase converts LPA into phosphatidic acid (PA or 1,2-diacyl-sn-glycerol 3-phosphate) by esterifying an acyl-group to the sn-2 position of the glycerol backbone. PA is then transferred to the inner mitochondrial membrane to continue cardiolipin synthesis. Fourth, magnesium-dependent phosphatidate cytidylyltransferase catalyzes the conversion of PA into CDP-diacylglycerol. Fifth, CDP-diacylglycerol--glycerol-3-phosphate 3-phosphatidyltransferase synthesizes phosphatidylglycerophosphate (PGP). Sixth, phosphatidylglycerophosphatase and protein-tyrosine phosphatase dephosphorylates PGP to form phosphatidylglycerol (PG). Last, cardiolipin synthase catalyzes the synthesis of cardiolipin by transferring a phosphatidyl group from a second CDP-diacylglycerol to PG. It requires a divalent metal cation cofactor.

Reactions among these elements
1. Dihydroxyacetone phosphate + NADH => Glycerol 3-phosphate + NAD; catalyst: Glycerol-3-phosphate dehydrogenase [NAD(+)], cytoplasmic (GPD1)
2. Isododecanoyl-CoA + Glycerol 3-phosphate => Coenzyme A + LysoPA(i-12:0/0:0); catalyst: Glycerol-3-phosphate acyltransferase
3. LysoPA(i-12:0/0:0) + Isotetradecanoyl-CoA => PA(i-12:0/i-14:0) + Coenzyme A; catalyst: 1-Acyl-sn-glycerol-3-phosphate acyltransferase epsilon
4. Cytidine triphosphate + PA(i-12:0/i-14:0) => Pyrophosphate + CDP-DG(i-12:0/i-14:0); catalyst: Phosphatidate cytidylyltransferase 2
5. CDP-DG(i-12:0/i-14:0) + Glycerol 3-phosphate => PGP(i-12:0/i-14:0) + Cytidine monophosphate; catalyst: CDP-diacylglycerol--glycerol-3-phosphate 3-phosphatidyltransferase, mitochondrial

Proteins
Glycerol-3-phosphate dehydrogenase [NAD(+)], cytoplasmic (GPD1, Q5EA88); Glycerol-3-phosphate dehydrogenase [NAD(+)], cytoplasmic (GPD1, Q2HJE6); Phosphatidate cytidylyltransferase 2 (CDS2, A0JNC1); CDP-diacylglycerol--glycerol-3-phosphate 3-phosphatidyltransferase, mitochondrial (PGS1, Q2KJ28); Glycerol-3-phosphate acyltransferase; 1-Acyl-sn-glycerol-3-phosphate acyltransferase epsilon; Phosphatidylglycerophosphatase and protein-tyrosine phosphatase 1; Cardiolipin synthase

Genes in the diagram
GPAM, AGPAT4, PTPMT1, CRLS1

Metabolites
CDP-DG(i-12:0/i-14:0); Coenzyme A; Cytidine monophosphate; Cytidine triphosphate; Dihydroxyacetone phosphate; Glycerol 3-phosphate; Hydrogen Ion; Isododecanoyl-CoA; Isotetradecanoyl-CoA; LysoPA(i-12:0/0:0); NAD; NADH; PA(i-12:0/i-14:0); PG(16:0/16:0); PGP(i-12:0/i-14:0); Phosphate; Pyrophosphate; Water

References
PMID 16305752, PMID 16276094, PMID 19393038